Microbial metabolism in diverse environments - Bacillus licheniformis ATCC 14580 (part 2 of 2)
KEGG pathway bli01120
Organism: Bacillus licheniformis ATCC 14580 (Prokaryotes > Bacteria > Bacilli > Bacillus)
Derived from the reference map by orthology, which does not show that the pathway is active here.

[Further reactions]
  Succinate semialdehyde <=> Succinate. Succinate semialdehyde + NADP+ + H2O <=> Succinate + NADPH + H+ (R00714, EC 1.2.1.16, 1.2.1.79). Catalysed by succinate-semialdehyde dehydrogenase / glutarate-semialdehyde dehydrogenase: gabD.
  (S)-3-Hydroxybutanoyl-CoA <=> Acetoacetyl-CoA. (S)-3-Hydroxybutanoyl-CoA + NADP+ <=> Acetoacetyl-CoA + NADPH + H+ (R01976, EC 1.1.1.157). Catalysed by 3-hydroxybutyryl-CoA dehydrogenase: mmgB.
  L-Glutamate <=> L-Glutamine. 2 L-Glutamate + NADP+ <=> L-Glutamine + 2-Oxoglutarate + NADPH + H+ (R00114, EC 1.4.1.13). Catalysed by glutamate synthase (NADPH) large chain: gltA; glutamate synthase (NADPH) small chain: gltB.
  L-Glutamate <=> 2-Oxoglutarate. L-Glutamate + NAD+ + H2O <=> 2-Oxoglutarate + Ammonia + NADH + H+ (R00243, EC 1.4.1.2). Catalysed by glutamate dehydrogenase: gudB (BL02226).
  2-Oxoglutarate <=> Succinyl-CoA. 2-Oxoglutarate + CoA + NAD+ <=> Succinyl-CoA + CO2 + NADH + H+ (R08549, EC 1.2.1.105). Catalysed by 2-oxoglutarate dehydrogenase E1 component: odhA (BL01452); dihydrolipoyl dehydrogenase: bfmBC, pdhD, acoL; 2-oxoglutarate dehydrogenase E2 component (dihydrolipoamide succinyltransferase): odhB (BL01453).
  4-Aminobutanoate <=> Succinate semialdehyde. 4-Aminobutanoate + 2-Oxoglutarate <=> Succinate semialdehyde + L-Glutamate (R01648, EC 2.6.1.19). Catalysed by 4-aminobutyrate aminotransferase / (S)-3-amino-2-methylpropionate transaminase / 5-aminovalerate transaminase: gabT.
  L-Glutamyl-tRNA(Glu) <=> (S)-4-Amino-5-oxopentanoate. L-Glutamyl-tRNA(Glu) + NADPH + H+ <=> (S)-4-Amino-5-oxopentanoate + tRNA(Glu) + NADP+ (R04109, EC 1.2.1.70). Catalysed by glutamyl-tRNA reductase: hemA (BL00623).
  (S)-4-Amino-5-oxopentanoate <=> 5-Aminolevulinate. 5-Aminolevulinate <=> (S)-4-Amino-5-oxopentanoate (R02272, EC 5.4.3.8). Catalysed by glutamate-1-semialdehyde 2,1-aminomutase: hemL (BL00628), gsaB (BL03060).
  5-Aminolevulinate <=> Porphobilinogen. 2 5-Aminolevulinate <=> Porphobilinogen + 2 H2O (R00036, EC 4.2.1.24). Catalysed by porphobilinogen synthase: hemB (BL00627).
  Porphobilinogen <=> Hydroxymethylbilane. 4 Porphobilinogen + H2O <=> Hydroxymethylbilane + 4 Ammonia (R00084, EC 2.5.1.61). Catalysed by hydroxymethylbilane synthase: hemC (BL00625).
  Hydroxymethylbilane <=> Uroporphyrinogen III. Hydroxymethylbilane <=> Uroporphyrinogen III + H2O (R03165, EC 4.2.1.75). Catalysed by uroporphyrinogen-III synthase: yjjA (BL00469), hemD (BL00626); uroporphyrinogen III methyltransferase / synthase: nasF (BL01771).
  Uroporphyrinogen III <=> Precorrin 2. 2 S-Adenosyl-L-methionine + Uroporphyrinogen III <=> 2 S-Adenosyl-L-homocysteine + Precorrin 2 (R03194, EC 2.1.1.107). Catalysed by uroporphyrin-III C-methyltransferase: cysG (BL02286); uroporphyrinogen III methyltransferase / synthase: nasF.
  Isocitrate <=> Glyoxylate. Isocitrate <=> Succinate + Glyoxylate (R00479, EC 4.1.3.1). Catalysed by isocitrate/methylisocitrate lyase: BL02646.
  3-Phospho-D-glycerate <=> 3-Phosphonooxypyruvate. 3-Phospho-D-glycerate + NAD+ <=> 3-Phosphonooxypyruvate + NADH + H+ (R01513, EC 1.1.1.95). Catalysed by D-3-phosphoglycerate dehydrogenase / 2-oxoglutarate reductase: serA (BL00647).
  Glycerone phosphate <=> Methylglyoxal. Glycerone phosphate <=> Methylglyoxal + Orthophosphate (R01016, EC 4.2.3.3). Catalysed by methylglyoxal synthase: mgsA (BL02757).
  D-Ribose 5-phosphate <=> 5-Phospho-alpha-D-ribose 1-diphosphate. ATP + D-Ribose 5-phosphate <=> AMP + 5-Phospho-alpha-D-ribose 1-diphosphate (R01049, EC 2.7.6.1). Catalysed by ribose-phosphate pyrophosphokinase: prs (BL00519).
  L-Lysine <=> N6-Hydroxy-L-lysine. L-Lysine + Oxygen + NADPH + H+ <=> N6-Hydroxy-L-lysine + NADP+ + H2O (R00448, EC 1.14.13.59). Catalysed by lysine N6-hydroxylase: BL01332.
  D-Lysine <=> 6-Amino-2-oxohexanoate. D-Lysine + 2-Oxo acid <=> 6-Amino-2-oxohexanoate + D-Amino acid (R02851, EC 2.6.1.21). Catalysed by D-alanine transaminase: dat (BL02875).
  L-Serine <=> O-Acetyl-L-serine. L-Serine + Acetyl-CoA <=> O-Acetyl-L-serine + CoA (R00586, EC 2.3.1.30). Catalysed by serine O-acetyltransferase: cysEA (BL01516), cysE (BL03268).
  Hydrogen sulfide + O-Acetyl-L-serine <=> Acetate + L-Cysteine. O-Acetyl-L-serine + Hydrogen sulfide <=> L-Cysteine + Acetate (R00897, EC 2.5.1.47). Catalysed by cysteine synthase: ytkP (BL00070), cysK (BL00857).
  L-Serine <=> 5,10-Methylenetetrahydromethanopterin. L-Serine + 5,6,7,8-Tetrahydromethanopterin <=> 5,10-Methylenetetrahydromethanopterin + Glycine + H2O (R09099, EC 2.1.2.1). Catalysed by glycine hydroxymethyltransferase: glyA.
  2-Phospho-D-glycerate <=> 3-Phospho-D-glycerate (R01518, EC 5.4.2.12). Catalysed by 2,3-bisphosphoglycerate-independent phosphoglycerate mutase: pgm (BL03467).
  alpha-D-Glucose 6-phosphate <=> beta-D-Fructose 6-phosphate (R02740, EC 5.3.1.9). Catalysed by glucose-6-phosphate isomerase: pgi.
  4-Hydroxybenzoate <=> Phenol. 4-Hydroxybenzoate <=> Phenol + CO2 (R01238, EC 4.1.1.61). Catalysed by vanillate/4-hydroxybenzoate decarboxylase subunit C: yclC (BL01741); flavin prenyltransferase: yclB (BL01740).
  Formate <=> CO2. Formate + NAD+ <=> H+ + CO2 + NADH (R00519, EC 1.17.1.9). Catalysed by formate dehydrogenase major subunit: yrhE (BL02109), yjgC (BL05207).
  4-Hydroxybenzoate <=> 3,4-Dihydroxybenzoate. 4-Hydroxybenzoate + Oxygen + NADPH + H+ <=> 3,4-Dihydroxybenzoate + NADP+ + H2O (R01298, EC 1.14.13.2). Catalysed by p-hydroxybenzoate 3-monooxygenase: BL03911.
  2,3-Dihydroxytoluene <=> 2-Hydroxy-6-keto-2,4-heptadienoate. 2,3-Dihydroxytoluene + Oxygen <=> 2-Hydroxy-6-keto-2,4-heptadienoate (R04089, EC 1.13.11.2). Catalysed by catechol 2,3-dioxygenase: yfiE.
  S-(Hydroxymethyl)glutathione <=> S-Formylglutathione. S-(Hydroxymethyl)glutathione + NAD+ <=> S-Formylglutathione + NADH + H+ (R06983, EC 1.1.1.284). Catalysed by S-(hydroxymethyl)glutathione dehydrogenase / alcohol dehydrogenase: adhB (BL02473).
  D-Gluconic acid <=> 6-Phospho-D-gluconate. ATP + D-Gluconic acid <=> ADP + 6-Phospho-D-gluconate (R01737, EC 2.7.1.12). Catalysed by gluconokinase: gntK (BL00195).
  D-Gluconic acid <=> 2-Keto-D-gluconic acid. D-Gluconic acid + NADP+ <=> 2-Keto-D-gluconic acid + NADPH + H+ (R01739, EC 1.1.1.215). Catalysed by glyoxylate/hydroxypyruvate/2-ketogluconate reductase: yvcT.
  2-Dehydro-3-deoxy-D-gluconate <=> (4S)-4,6-Dihydroxy-2,5-dioxohexanoate. 2-Dehydro-3-deoxy-D-gluconate + NAD+ <=> (4S)-4,6-Dihydroxy-2,5-dioxohexanoate + NADH + H+ (R01542, EC 1.1.1.127). Catalysed by 2-dehydro-3-deoxy-D-gluconate 5-dehydrogenase: kduD (BL02435).
  L-Aspartate 4-semialdehyde <=> (2S,4S)-4-Hydroxy-2,3,4,5-tetrahydrodipicolinate. L-Aspartate 4-semialdehyde + Pyruvate <=> (2S,4S)-4-Hydroxy-2,3,4,5-tetrahydrodipicolinate + H2O (R10147, EC 4.3.3.7). Catalysed by 4-hydroxy-tetrahydrodipicolinate synthase: BL00719, dapA (BL01208), BL03431.
  L-2,4-Diaminobutanoate <=> 1,3-Diaminopropane. L-2,4-Diaminobutanoate <=> 1,3-Diaminopropane + CO2 (R07650, EC 4.1.1.86). Catalysed by L-2,4-diaminobutyrate decarboxylase: BL01335, BL01735, BL02887.
  3-Hydroxypimeloyl-CoA <=> 3-Oxopimeloyl-CoA. 3-Hydroxypimeloyl-CoA + NAD+ <=> 3-Oxopimeloyl-CoA + NADH + H+ (R05305, EC 1.1.1.35). Catalysed by 3-hydroxyacyl-CoA dehydrogenase: yusL.
  3-Oxopimeloyl-CoA <=> Glutaryl-CoA. 3-Oxopimeloyl-CoA + CoA <=> Glutaryl-CoA + Acetyl-CoA (R05586, EC 2.3.1.16). Catalysed by acetyl-CoA acyltransferase: yusK.
  (S)-Allantoin <=> Allantoate. (S)-Allantoin + H2O <=> Allantoate (R02425, EC 3.5.2.5). Catalysed by allantoinase: pucH (BL01094).
  Ammonia <=> L-Glutamine. ATP + L-Glutamate + Ammonia <=> ADP + Orthophosphate + L-Glutamine (R00253, EC 6.3.1.2). Catalysed by glutamine synthetase: glnA (BL03233).
  (S)-Ureidoglycolate <=> Oxalureate. (S)-Ureidoglycolate + NAD+ <=> Oxalureate + NADH + H+ (R02935, EC 1.1.1.350). Catalysed by ureidoglycolate dehydrogenase (NAD+): BL01097, yjmC (BL01098).
  (S)-Ureidoglycolate <=> Oxalureate. (S)-Ureidoglycolate + NADP+ <=> Oxalureate + NADPH + H+ (R02936, EC 1.1.1.154). Catalysed by ureidoglycolate dehydrogenase (NAD+): BL01097, yjmC.
  Allantoate <=> (S)-Ureidoglycine. Allantoate + H2O <=> (S)-Ureidoglycine + Ammonia + CO2 (R02423, EC 3.5.3.9). Catalysed by allantoate deiminase: BL01095, pucF (BL02153).
  (S)-Ureidoglycine <=> (S)-Ureidoglycolate. (S)-Ureidoglycine + H2O <=> (S)-Ureidoglycolate + Ammonia (R05554, EC 3.5.3.26). Catalysed by (S)-ureidoglycine aminohydrolase: BL01096.
  Acrylic acid <=> Acrylamide. Acrylic acid + Ammonia <=> Acrylamide + H2O (R05551, EC 3.5.1.4). Catalysed by amidase: BL01681.
  3'-Phosphoadenylyl sulfate <=> Adenylyl sulfate. 3'-Phosphoadenylyl sulfate + H2O <=> Adenylyl sulfate + Orthophosphate (R00508, EC 3.1.3.7). Catalysed by bifunctional oligoribonuclease and PAP phosphatase NrnA: ytqI (BL00410).
  O-Succinyl-L-homoserine + Hydrogen sulfide <=> L-Homocysteine + Succinate (R01288, EC 2.5.1.48). Catalysed by cystathionine gamma-synthase: yjcI (BL02660).
  Hydrogen sulfide <=> Polysulfide. n Hydrogen sulfide + n Quinone <=> Polysulfide + n Hydroquinone (R10152, EC 1.8.5.4). Catalysed by sulfide:quinone oxidoreductase: BL02059.
  Thiosulfate <=> Sulfite. Thiosulfate + Cyanide ion <=> Sulfite + Thiocyanate (R01931, EC 2.8.1.1). Catalysed by thiosulfate/3-mercaptopyruvate sulfurtransferase: BL01805.
  Carbamoyl phosphate <=> Ammonia + CO2. ATP + Ammonia + HCO3- <=> ADP + Carbamoyl phosphate + H2O (R00150, EC 2.7.2.2). Catalysed by carbamate kinase: BL01102, arcC (BL01916).
  D-Glucose 1-phosphate <=> UDP-glucose. UTP + D-Glucose 1-phosphate <=> Diphosphate + UDP-glucose (R00289, EC 2.7.7.9). Catalysed by UTP--glucose-1-phosphate uridylyltransferase: gtaB (BL02431), yngB (BL02664).
  UDP-glucose <=> UDP-glucuronate. UDP-glucose + H2O + 2 NAD+ <=> UDP-glucuronate + 2 NADH + 2 H+ (R00286, EC 1.1.1.22). Catalysed by UDPglucose 6-dehydrogenase: tuaD (BL03352).
  Ethanol <=> Acetaldehyde. Ethanol + NADP+ <=> Acetaldehyde + NADPH + H+ (R00746, EC 1.1.1.2). Catalysed by alcohol dehydrogenase (NADP+): adhA (BL05196).
  Ethanol <=> Acetaldehyde. Ethanol + NAD+ <=> Acetaldehyde + NADH + H+ (R00754, EC 1.1.1.1). Catalysed by S-(hydroxymethyl)glutathione dehydrogenase / alcohol dehydrogenase: adhB; acetaldehyde dehydrogenase / alcohol dehydrogenase: BL00199.
  D-Fructose 1-phosphate <=> Glycerone phosphate. D-Fructose 1-phosphate <=> Glycerone phosphate + D-Glyceraldehyde (R02568, EC 4.1.2.13). Catalysed by fructose-bisphosphate aldolase, class II: fbaA.
  alpha-D-Glucose <=> beta-D-Glucose (R01602, EC 5.1.3.3). Catalysed by aldose 1-epimerase: yoxA (BL02874).
  beta-D-Glucose <=> D-Glucono-1,5-lactone. beta-D-Glucose + NAD+ <=> D-Glucono-1,5-lactone + NADH + H+ (R01520, EC 1.1.1.47). Catalysed by glucose 1-dehydrogenase: gdh (BL01382), ycdF (BL01687).
  beta-D-Glucose <=> D-Glucono-1,5-lactone. beta-D-Glucose + NADP+ <=> D-Glucono-1,5-lactone + NADPH + H+ (R01521, EC 1.1.1.47). Catalysed by glucose 1-dehydrogenase: gdh, ycdF.
  beta-D-Glucose <=> beta-D-Glucose 6-phosphate. ATP + beta-D-Glucose <=> ADP + beta-D-Glucose 6-phosphate (R01600, EC 2.7.1.2). Catalysed by glucokinase: glcK (BL01581).
  alpha-D-Glucose <=> alpha-D-Glucose 6-phosphate. ATP + alpha-D-Glucose <=> ADP + alpha-D-Glucose 6-phosphate (R01786, EC 2.7.1.2). Catalysed by glucokinase: glcK.
  D-Glucose 1-phosphate <=> alpha-D-Glucose 6-phosphate (R00959, EC 5.4.2.2). Catalysed by phosphoglucomutase: pgcA (BL02901).
  Butanal <=> Butanoyl-CoA. Butanal + CoA + NAD+ <=> Butanoyl-CoA + NADH + H+ (R01172, EC 1.2.1.10). Catalysed by acetaldehyde dehydrogenase / alcohol dehydrogenase: BL00199.
  Butanoyl-CoA <=> Crotonoyl-CoA. Butanoyl-CoA + FAD <=> FADH2 + Crotonoyl-CoA (R01175, EC 1.3.8.1). Catalysed by butyryl-CoA dehydrogenase: acdA (BL03928).
  myo-Inositol <=> 2,4,6/3,5-Pentahydroxycyclohexanone. myo-Inositol + NAD+ <=> 2,4,6/3,5-Pentahydroxycyclohexanone + NADH + H+ (R01183, EC 1.1.1.18). Catalysed by myo-inositol 2-dehydrogenase / D-chiro-inositol 1-dehydrogenase: idh (BL00240).
  2,4,6/3,5-Pentahydroxycyclohexanone <=> 3D-3,5/4-Trihydroxycyclohexane-1,2-dione. 2,4,6/3,5-Pentahydroxycyclohexanone <=> 3D-3,5/4-Trihydroxycyclohexane-1,2-dione + H2O (R02782, EC 4.2.1.44). Catalysed by inosose dehydratase: iolE (BL00242).
  3D-3,5/4-Trihydroxycyclohexane-1,2-dione <=> 5-Deoxy-D-glucuronate. 3D-3,5/4-Trihydroxycyclohexane-1,2-dione + H2O <=> 5-Deoxy-D-glucuronate (R08603, EC 3.7.1.22). Catalysed by 3D-(3,5/4)-trihydroxycyclohexane-1,2-dione acylhydrolase (decyclizing): iolD (BL00243).
  5-Deoxy-D-glucuronate <=> 2-Deoxy-5-keto-D-gluconic acid (R08503, EC 5.3.1.30). Catalysed by 5-deoxy-glucuronate isomerase: iolB (BL00245).
  2-Deoxy-5-keto-D-gluconic acid <=> 2-Deoxy-5-keto-D-gluconic acid 6-phosphate. 2-Deoxy-5-keto-D-gluconic acid + ATP <=> 2-Deoxy-5-keto-D-gluconic acid 6-phosphate + ADP (R05661, EC 2.7.1.92). Catalysed by 5-dehydro-2-deoxygluconokinase: iolC (BL00244).
  2-Deoxy-5-keto-D-gluconic acid 6-phosphate <=> Glycerone phosphate. 2-Deoxy-5-keto-D-gluconic acid 6-phosphate <=> 3-Oxopropanoate + Glycerone phosphate (R05378, EC 4.1.2.29). Catalysed by 6-phospho-5-dehydro-2-deoxy-D-gluconate aldolase: fbaB (BL00237).
  Benzoyl phosphate <=> Benzoate. Benzoyl phosphate + H2O <=> Benzoate + Orthophosphate (R01421, EC 3.6.1.7). Catalysed by acylphosphatase: yflL (BL03100).
  D-Glucuronate <=> D-Fructuronate (R01482, EC 5.3.1.12). Catalysed by glucuronate isomerase: uxaC.
  L-Homoserine <=> O-Phospho-L-homoserine. ATP + L-Homoserine <=> ADP + O-Phospho-L-homoserine (R01771, EC 2.7.1.39). Catalysed by homoserine kinase: thrB (BL02135).
  O-Phospho-L-homoserine <=> L-Threonine. O-Phospho-L-homoserine + H2O <=> L-Threonine + Orthophosphate (R01466, EC 4.2.3.1). Catalysed by threonine synthase: thrCA (BL02065), thrC (BL02136).
  L-Homoserine <=> L-Aspartate 4-semialdehyde. L-Homoserine + NAD+ <=> L-Aspartate 4-semialdehyde + NADH + H+ (R01773, EC 1.1.1.3). Catalysed by homoserine dehydrogenase: hom (BL02137).
  L-Homoserine <=> L-Aspartate 4-semialdehyde. L-Homoserine + NADP+ <=> L-Aspartate 4-semialdehyde + NADPH + H+ (R01775, EC 1.1.1.3). Catalysed by homoserine dehydrogenase: hom.
  L-Homoserine <=> O-Succinyl-L-homoserine. Succinyl-CoA + L-Homoserine <=> CoA + O-Succinyl-L-homoserine (R01777, EC 2.3.1.46). Catalysed by homoserine O-succinyltransferase/O-acetyltransferase: metA (BL01365).
  Pectin <=> Pectate. Pectin + n H2O <=> n Methanol + Pectate (R02362, EC 3.1.1.11). Catalysed by pectinesterase: BL00724.
  Pectate <=> 4-(4-Deoxy-alpha-D-gluc-4-enuronosyl)-D-galacturonate. Pectate <=> 4-(4-Deoxy-alpha-D-gluc-4-enuronosyl)-D-galacturonate + Pectate (R02361, EC 4.2.2.2). Catalysed by pectate lyase: BL00947, pel (BL03760); pectate lyase C: yvpA (BL03597).
  L-Rhamnose <=> L-Rhamnulose (R02437, EC 5.3.1.14). Catalysed by L-rhamnose isomerase / sugar isomerase: BL00813.
  L-Rhamnulose <=> L-Rhamnulose 1-phosphate. ATP + L-Rhamnulose <=> ADP + L-Rhamnulose 1-phosphate (R03014, EC 2.7.1.5). Catalysed by rhamnulokinase: yulC (BL00812).
  (S)-Lactate <=> Pyruvate. (S)-Lactate + NAD+ <=> Pyruvate + NADH + H+ (R00703, EC 1.1.1.27). Catalysed by L-lactate dehydrogenase: ldh (BL01703).
  N-Succinyl-LL-2,6-diaminoheptanedioate <=> LL-2,6-Diaminoheptanedioate. N-Succinyl-LL-2,6-diaminoheptanedioate + H2O <=> Succinate + LL-2,6-Diaminoheptanedioate (R02734, EC 3.5.1.18). Catalysed by succinyl-diaminopimelate desuccinylase: ytjP (BL00035).
  LL-2,6-Diaminoheptanedioate <=> meso-2,6-Diaminoheptanedioate (R02735, EC 5.1.1.7). Catalysed by diaminopimelate epimerase: dapF (BL03150).
  meso-2,6-Diaminoheptanedioate <=> L-Lysine. meso-2,6-Diaminoheptanedioate <=> L-Lysine + CO2 (R00451, EC 4.1.1.20). Catalysed by diaminopimelate decarboxylase: lysA (BL03275).
  4-Hydroxy-3-methoxy-benzaldehyde <=> Vanillate. 4-Hydroxy-3-methoxy-benzaldehyde + NAD+ + H2O <=> Vanillate + NADH + H+ (R05699, EC 1.2.1.67). Catalysed by vanillin dehydrogenase: yfmT (BL02341).
  Oxamate + Carbamoyl phosphate <=> Oxalureate. Carbamoyl phosphate + Oxamate <=> Orthophosphate + Oxalureate (R02937, EC 2.1.3.5). Catalysed by oxamate carbamoyltransferase subunit AllF: BL01099.
  D-Fructose <=> D-Fructose 1-phosphate. Protein N(pi)-phospho-L-histidine + D-Fructose <=> Protein histidine + D-Fructose 1-phosphate (R03232, EC 2.7.1.202). Catalysed by fructose PTS system EIIBC or EIIC component: fruA (BL01606).
  D-Allose 6-phosphate <=> D-Allulose 6-phosphate (R09030, EC 5.3.1.6). Catalysed by ribose 5-phosphate isomerase B: ywlF.
  3-Hydroxy-3-(4-methylpent-3-en-1-yl)glutaryl-CoA <=> 7-Methyl-3-oxo-6-octenoyl-CoA. 3-Hydroxy-3-(4-methylpent-3-en-1-yl)glutaryl-CoA <=> 7-Methyl-3-oxo-6-octenoyl-CoA + Acetate (R08090, EC 4.1.3.4). Catalysed by hydroxymethylglutaryl-CoA lyase: yngG (BL01990).
  7-Methyl-3-oxo-6-octenoyl-CoA <=> 5-Methylhex-4-enoyl-CoA + Acetyl-CoA. 7-Methyl-3-oxo-6-octenoyl-CoA + CoA <=> 5-Methylhex-4-enoyl-CoA + Acetyl-CoA (R08091, EC 2.3.1.16). Catalysed by acetyl-CoA acyltransferase: yusK.
  5-Methyl-3-oxo-4-hexenoyl-CoA <=> 3-Methylcrotonyl-CoA. 5-Methyl-3-oxo-4-hexenoyl-CoA + CoA <=> 3-Methylcrotonyl-CoA + Acetyl-CoA (R08095, EC 2.3.1.16). Catalysed by acetyl-CoA acyltransferase: yusK.
  O-Phospho-L-serine <=> 3-Phosphonooxypyruvate. O-Phospho-L-serine + 2-Oxoglutarate <=> 3-Phosphonooxypyruvate + L-Glutamate (R04173, EC 2.6.1.52). Catalysed by phosphoserine aminotransferase: serC (BL05093).
  2,3,4,5-Tetrahydrodipicolinate <=> (2S,4S)-4-Hydroxy-2,3,4,5-tetrahydrodipicolinate. 2,3,4,5-Tetrahydrodipicolinate + NAD+ + H2O <=> (2S,4S)-4-Hydroxy-2,3,4,5-tetrahydrodipicolinate + NADH + H+ (R04198, EC 1.17.1.8). Catalysed by 4-hydroxy-tetrahydrodipicolinate reductase: dapB (BL02758).
  2,3,4,5-Tetrahydrodipicolinate <=> (2S,4S)-4-Hydroxy-2,3,4,5-tetrahydrodipicolinate. 2,3,4,5-Tetrahydrodipicolinate + NADP+ + H2O <=> (2S,4S)-4-Hydroxy-2,3,4,5-tetrahydrodipicolinate + NADPH + H+ (R04199, EC 1.17.1.8). Catalysed by 4-hydroxy-tetrahydrodipicolinate reductase: dapB.
  N-Succinyl-LL-2,6-diaminoheptanedioate <=> N-Succinyl-2-L-amino-6-oxoheptanedioate. N-Succinyl-LL-2,6-diaminoheptanedioate + 2-Oxoglutarate <=> N-Succinyl-2-L-amino-6-oxoheptanedioate + L-Glutamate (R04475, EC 2.6.1.17). Catalysed by acetylornithine/N-succinyldiaminopimelate aminotransferase: argD (BL03244).
  3-Sulfocatechol <=> 2-Hydroxymuconate. 3-Sulfocatechol + Oxygen + H2O <=> 2-Hydroxymuconate + Sulfite (R07795, EC 1.13.11.2). Catalysed by catechol 2,3-dioxygenase: yfiE.
  Parathion <=> Paraoxon. Parathion + [Reduced NADPH---hemoprotein reductase] + Oxygen <=> Paraoxon + [Oxidized NADPH---hemoprotein reductase] + Sulfur + H2O (R05259, EC 1.14.14.1). Catalysed by cytochrome P450 / NADPH-cytochrome P450 reductase: cypE (BL02398).
  Chloroacetaldehyde <=> Chloroacetic acid. Chloroacetaldehyde + NAD+ + H2O <=> Chloroacetic acid + NADH + H+ (R05286, EC 1.2.1.3). Catalysed by aldehyde dehydrogenase (NAD+): dhaS, ywdH.
  Chloroacetic acid <=> Glycolate. Chloroacetic acid + H2O <=> Glycolate + Hydrochloric acid (R05287, EC 3.8.1.2). Catalysed by 2-haloacid dehalogenase: yfnB (BL02712).
  trans-3-Chloro-2-propene-1-ol <=> trans-3-Chloroallyl aldehyde. trans-3-Chloro-2-propene-1-ol + NAD+ <=> trans-3-Chloroallyl aldehyde + NADH + H+ (R05233, EC 1.1.1.1). Catalysed by S-(hydroxymethyl)glutathione dehydrogenase / alcohol dehydrogenase: adhB; acetaldehyde dehydrogenase / alcohol dehydrogenase: BL00199.
  trans-3-Chloroallyl aldehyde <=> trans-3-Chloroacrylic acid. trans-3-Chloroallyl aldehyde + H2O <=> trans-3-Chloroacrylic acid + 2 H+ (R05237, EC 1.2.1.3). Catalysed by aldehyde dehydrogenase (NAD+): dhaS, ywdH.
  cis-3-Chloro-2-propene-1-ol <=> cis-3-Chloroallyl aldehyde. cis-3-Chloro-2-propene-1-ol + NAD+ <=> cis-3-Chloroallyl aldehyde + NADH + H+ (R05234, EC 1.1.1.1). Catalysed by S-(hydroxymethyl)glutathione dehydrogenase / alcohol dehydrogenase: adhB; acetaldehyde dehydrogenase / alcohol dehydrogenase: BL00199.
  cis-3-Chloroallyl aldehyde <=> cis-3-Chloroacrylic acid. cis-3-Chloroallyl aldehyde + H2O <=> cis-3-Chloroacrylic acid + 2 H+ (R05238, EC 1.2.1.3). Catalysed by aldehyde dehydrogenase (NAD+): dhaS, ywdH.
  3-Vinylcatechol <=> 2-Hydroxy-6-oxoocta-2,4,7-trienoate. 3-Vinylcatechol + Oxygen <=> 2-Hydroxy-6-oxoocta-2,4,7-trienoate (R05404, EC 1.13.11.2). Catalysed by catechol 2,3-dioxygenase: yfiE.
  Benzoylacetyl-CoA <=> Benzoyl-CoA. Benzoylacetyl-CoA + CoA <=> Benzoyl-CoA + Acetyl-CoA (R05506, EC 2.3.1.16). Catalysed by acetyl-CoA acyltransferase: yusK.
  4-Chlorocatechol <=> 5-Chloro-2-hydroxymuconic semialdehyde. 4-Chlorocatechol + Oxygen <=> 5-Chloro-2-hydroxymuconic semialdehyde (R05406, EC 1.13.11.2). Catalysed by catechol 2,3-dioxygenase: yfiE.
  D-Mannonate <=> 2-Dehydro-3-deoxy-D-gluconate. D-Mannonate <=> 2-Dehydro-3-deoxy-D-gluconate + H2O (R05606, EC 4.2.1.8). Catalysed by mannonate dehydratase: BL00281, uxuA (BL03802).
  1-Hydroxymethylnaphthalene <=> 1-Naphthaldehyde. 1-Hydroxymethylnaphthalene + NAD+ <=> 1-Naphthaldehyde + NADH + H+ (R06917, EC 1.1.1.1). Catalysed by S-(hydroxymethyl)glutathione dehydrogenase / alcohol dehydrogenase: adhB; acetaldehyde dehydrogenase / alcohol dehydrogenase: BL00199.
  (2-Naphthyl)methanol <=> 2-Naphthaldehyde. (2-Naphthyl)methanol + NAD+ <=> 2-Naphthaldehyde + NADH + H+ (R06927, EC 1.1.1.1). Catalysed by S-(hydroxymethyl)glutathione dehydrogenase / alcohol dehydrogenase: adhB; acetaldehyde dehydrogenase / alcohol dehydrogenase: BL00199.
  2-Phenylacetamide <=> Phenylacetic acid. 2-Phenylacetamide + H2O <=> Phenylacetic acid + Ammonia (R02540, EC 3.5.1.4). Catalysed by amidase: BL01681.
  3-Hydroxy-5-oxohexanoate <=> 3-Hydroxy-5-oxohexanoyl-CoA. 3-Hydroxy-5-oxohexanoate + Acetyl-CoA <=> 3-Hydroxy-5-oxohexanoyl-CoA + Acetate (R07832, EC 2.8.3.8). Catalysed by acetate CoA/acetoacetate CoA-transferase alpha subunit: yodS (BL01426); acetate CoA/acetoacetate CoA-transferase beta subunit: yodR (BL01427).
  Benzamide <=> Benzoate. Benzamide + H2O <=> Benzoate + Ammonia (R05590, EC 3.5.1.4). Catalysed by amidase: BL01681.
  1D-chiro-Inositol <=> 1-Keto-D-chiro-inositol. 1D-chiro-Inositol + NAD+ <=> 1-Keto-D-chiro-inositol + NADH + H+ (R09951, EC 1.1.1.369). Catalysed by myo-inositol 2-dehydrogenase / D-chiro-inositol 1-dehydrogenase: idh.
  1-Keto-D-chiro-inositol <=> 2,4,6/3,5-Pentahydroxycyclohexanone (R09952, EC 5.3.99.11). Catalysed by 2-keto-myo-inositol isomerase: iolI (BL00238).
  scyllo-Inositol <=> 2,4,6/3,5-Pentahydroxycyclohexanone. scyllo-Inositol + NAD+ <=> 2,4,6/3,5-Pentahydroxycyclohexanone + NADH + H+ (R09953, EC 1.1.1.370). Catalysed by scyllo-inositol 2-dehydrogenase (NAD+): yisS (BL01338).
  scyllo-Inositol <=> 2,4,6/3,5-Pentahydroxycyclohexanone. scyllo-Inositol + NADP+ <=> 2,4,6/3,5-Pentahydroxycyclohexanone + NADPH + H+ (R09954, EC 1.1.1.371, 1.1.1.-). Catalysed by scyllo-inositol 2-dehydrogenase (NADP+): yvaA (BL00819); scyllo-inositol 2-dehydrogenase (NADP+): yulF (BL02522).
  Methanesulfonic acid <=> Sulfite. Methanesulfonic acid + Reduced FMN + Oxygen <=> FMN + Sulfite + H2O + Formaldehyde (R10206, EC 1.14.14.34, 1.14.14.5). Catalysed by alkanesulfonate monooxygenase: ssuD (BL05083).
  3,24-Dioxocholest-4-en-26-oyl-CoA <=> 3-Oxochol-4-en-24-oyl-CoA. 3,24-Dioxocholest-4-en-26-oyl-CoA + CoA <=> 3-Oxochol-4-en-24-oyl-CoA + Propanoyl-CoA (R13467, EC 2.3.1.16). Catalysed by acetyl-CoA acyltransferase: yusK.
  3,22-Dioxochol-4-en-24-oyl-CoA <=> 3-Oxopregnene-20-carboxyl-CoA. 3,22-Dioxochol-4-en-24-oyl-CoA + CoA <=> 3-Oxopregnene-20-carboxyl-CoA + Acetyl-CoA (R13471, EC 2.3.1.16). Catalysed by acetyl-CoA acyltransferase: yusK.
  3-[(3aS,4S,5R,7aS)-5-Hydroxy-7a-methyl-1-oxooctahydro-1H-inden-4-yl]-3-oxopropanoyl-CoA <=> (3aS,4S,5R,7aS)-5-Hydroxy-7a-methyl-1-oxooctahydro-1H-indene-4-carboxyl-CoA + Acetyl-CoA. 3-[(3aS,4S,5R,7aS)-5-Hydroxy-7a-methyl-1-oxooctahydro-1H-inden-4-yl]-3-oxopropanoyl-CoA + CoA <=> (3aS,4S,5R,7aS)-5-Hydroxy-7a-methyl-1-oxooctahydro-1H-indene-4-carboxyl-CoA + Acetyl-CoA (R13479, EC 2.3.1.16). Catalysed by acetyl-CoA acyltransferase: yusK.
  9-Carboxy-6-methyl-3,7-dioxononanoyl-CoA <=> 7-Carboxy-4-methyl-5-oxoheptanoyl-CoA. 9-Carboxy-6-methyl-3,7-dioxononanoyl-CoA + CoA <=> 7-Carboxy-4-methyl-5-oxoheptanoyl-CoA + Acetyl-CoA (R13483, EC 2.3.1.16). Catalysed by acetyl-CoA acyltransferase: yusK.

[Other genes on the map]
  kduI (BL02434): 5-keto-4-deoxyuronate isomerase [K01815; EC 5.3.1.17]

[Modules complete in this genome]
  Formaldehyde assimilation, ribulose monophosphate pathway (M00345)
  Pentose phosphate pathway (Pentose phosphate cycle) (M00004)
  Pentose phosphate pathway, oxidative phase, glucose-6P => ribulose-5P (M00006)
  Pentose phosphate pathway, non-oxidative phase, fructose-6P => ribose-5P (M00007)
  Assimilatory sulfate reduction, sulfate => H2S (M00176)
  Assimilatory nitrate reduction, nitrate => ammonia (M00531)
  Galacturonate degradation, bacteria, galacturonate => pyruvate + glyceraldehyde-3P (M00631)
  Phosphate acetyltransferase-acetate kinase pathway, acetyl-CoA => acetate (M00579)
  Methylcitrate cycle (M00982)

[Related pathways]
  Glycolysis / Gluconeogenesis; Citrate cycle (TCA cycle); Pentose phosphate pathway; Fructose and mannose metabolism; Ascorbate and aldarate metabolism; Purine metabolism; Glycine, serine and threonine metabolism; Lysine biosynthesis; Lysine degradation; Tyrosine metabolism; Phenylalanine metabolism; Chlorocyclohexane and chlorobenzene degradation; Benzoate degradation; Inositol phosphate metabolism; Pyruvate metabolism; Dioxin degradation; Xylene degradation; Chloroalkane and chloroalkene degradation; Naphthalene degradation; Aminobenzoate degradation; Glyoxylate and dicarboxylate metabolism; Styrene degradation; Methane metabolism; Vitamin B6 metabolism; Nicotinate and nicotinamide metabolism; Pinene, camphor and geraniol degradation; Nitrogen metabolism; Sulfur metabolism
